SRR9220443.asm1 (Gibbons-Lab/2021_microbiome_course_data): Methylglyoxal Metabolism
Organism: an organism or community that the file does not name
4 reactions and 6 genes.
The model file names no subsystems; reactions are grouped by the subsystem or pathway that their identifiers have in BiGG, VMH, KEGG or MetaCyc, so a group may be only a fragment of its pathway.

1. Methylglyoxal synthase (MGSA), EC 4.2.3.3
   Dihydroxyacetone phosphate -> Methylglyoxal + Phosphate  (cytosol)
   Genes: k141_24_123 (can also be spontaneous)

2. Aldose reductase (methylglyoxal) (ALR2), EC 1.1.1.-
   H+ + Methylglyoxal + NADPH -> Acetol cytosol + NADP+  (cytosol)
   Genes: k141_17_136 or k141_20_188 or k141_21_45 or k141_24_270

3. D-Lactaldehyde:NAD+ 1-oxidoreductase (LALDO2x), EC 1.1.1.78, 1.1.1.79
   H+ + Methylglyoxal + NADH -> D-Lactaldehyde + NAD+  (cytosol)
   Genes: k141_21_45

4. Lacaldehyde reductase (R-propane-1,2-diol forming) (LCARR), EC 1.1.1.77
   H+ + D-Lactaldehyde + NADH <-> (R)-Propane-1,2-diol + NAD+  (cytosol)
   Genes: k141_21_45 or k141_24_83